AGORA2 Escherichia coli KTE186: Reactions with no subsystem
Organism: Escherichia coli KTE186
39 reactions and 19 genes.

reaction | equation | compartment | EC | gene rule | PMID
ATPS4pp: ATP synthase (four protons for one ATP), periplasmatic | ADP [cytosol] + 4 H+ [periplasm] + phosphate [cytosol] -> ATP [cytosol] + H2O [cytosol] + 3 H+ [cytosol] | several | - | - | -
CYTBDpp: cytochrome oxidase bd (ubiquinol-8: 2 protons), periplasmatic | 2 H+ [cytosol] + 0.5 O2 [cytosol] + Ubiquinol-8 [cytosol] -> H2O [cytosol] + 2 H+ [periplasm] + Ubiquinone-8 [cytosol] | several | - | - | -
FDH2pp: formate dehydrogenase (quinone-8: 2 protons), periplasmatic | Formate [cytosol] + 3 H+ [cytosol] + Ubiquinone-8 [cytosol] -> CO2 [cytosol] + 2 H+ [periplasm] + Ubiquinol-8 [cytosol] | several | - | - | -
FDMO: FMNH2-dependent monooxygenase | Reduced FMN + Isethionic acid + O2 -> FMN + glycolaldehyde + H2O + H+ + Sulfite | cytosol | 1.14.14.5 | A13I_RS07320 or WP_000055985.1 | -
FDMO2: FMNH2-dependent monooxygenase (methanesulfonate) | Reduced FMN + methanesulfonate + O2 -> formaldehyde + FMN + H2O + H+ + Sulfite | cytosol | 1.14.14.34, 1.14.14.5, 1.14.14. | WP_000055985.1 or A13I_RS07320 | -
FDMO3: FMNH2-dependent monooxygenase (ethanesulfonate) | ethanesulfonate + Reduced FMN + O2 -> Acetaldehyde + FMN + H2O + H+ + Sulfite | cytosol | - | A13I_RS07320 or WP_000055985.1 | -
FDMO4: FMNH2-dependent monooxygenase (butanesulfonate) | butanesulfonate + Reduced FMN + O2 -> Butanal + FMN + H2O + H+ + Sulfite | cytosol | 1.14.14.5 | A13I_RS07320 or WP_000055985.1 | -
FDMO5: FMN-dependent monooxygenase (hexanesulfonate) | Reduced FMN + hexanesulfonate + O2 -> FMN + H2O + H+ + hexanal + Sulfite | cytosol | - | WP_000055985.1 or A13I_RS07320 | -
FDMO6: FMNH2-dependent monooxygenase (sulfoacetate) | Reduced FMN + O2 + sulfoacetate -> FMN + glyoxylate + H2O + H+ + Sulfite | cytosol | - | A13I_RS07320 or WP_000055985.1 | -
FE2DH: Fe2 NAD oxidoreductase | 2 Fe2+ + H+ + NAD+ <-> 2 Fe3+ + NADH | cytosol | - | A13I_RS08445 | -
bio1 | 0.0030965 10-Formyltetrahydrofolate + 0.0030965 2-Demethylmenaquinone 8 + 0.0030965 5-Methyltetrahydrofolate + 0.0030965 acyl carrier protein + 0.025011 Peptidoglycan polymer (n subunits) + 0.0030965 Adenosylcobalamin + 0.42793 L-alanine + 0.0030965 S-Adenosyl-L-methionine + 0.2467 L-arginine + 0.20083 L-asparagine + 0.20083 L-aspartate + 40.1102 ATP + 0.0030965 calcium(2+) + 0.0030965 Chloride + 0.010648 cardiolipin (tetraoctadecanoyl, n-C18:0) + 0.010648 cardiolipin (14-methyl-hexadecanoyl, anteiso-C17) + 0.010648 cardiolipin (15-methyl-hexadecanoyl, iso-C17) + 0.0030965 CoA + 0.0030965 Co2+ + 0.025011 core oligosaccharide lipid A + 0.084104 CTP + 0.0030965 Cu2+ + 0.076147 L-cysteine + 0.015572 dATP + 0.016469 dCTP + 0.016469 dGTP + DNA replication + 0.02504 dTDP-L-rhamnose + 0.015572 dTTP + 0.0030965 FAD + 0.0030965 Fe2+ + 0.0030965 Fe3+ + 0.21909 L-glutamine + 0.21909 L-glutamate + 0.50987 Glycine + 0.0030965 Reduced glutathione + 0.13541 GTP + 35.5403 H2O + 0.079264 L-histidine + 0.2418 L-isoleucine + 0.0030965 potassium + 0.02504 KDO(2)-lipid IV(A) with laurate + 0.37539 L-leucine + 0.28544 L-lysine + 0.1278 L-methionine + 0.0030965 magnesium + 0.0030965 Mn2+ + 0.0030965 Menaquinone 8 + 0.0030965 NAD+ + 0.0030965 NADP+ + 0.010648 phosphatidylethanolamine (dioctadecanoyl, n-C18:0) + 0.010648 Phosphatidylethanolamine (14-methyl-hexadecanoyl, anteiso-C17) + 0.010648 Phosphatidylethanolamine (15-methyl-hexadecanoyl, iso-C17) + 0.010648 Phosphatidylglycerol (dioctadecanoyl, n-C18:0) + 0.010648 Phosphatidylglycerol (14-methyl-hexadecanoyl, anteiso-C17) + 0.010648 Phosphatidylglycerol (15-methyl-hexadecanoyl, iso-C17) + 0.15452 L-phenylalanine + 0.0030965 Protoheme + 0.18435 L-proline + Protein biosynthesis + 0.0030965 Putrescine + 0.0030965 Pyridoxal 5-phosphate + 0.0030965 Ubiquinone-8 + 0.0030965 Riboflavin + RNA transcription + 0.17946 L-serine + 0.0030965 Siroheme + 0.0030965 sulfate + 0.0030965 Spermidine + 0.0030965 5,6,7,8-Tetrahydrofolate + 0.0030965 Thiamine diphosphate + 0.21107 L-threonine + 0.047202 L-tryptophan + 0.12068 L-tyrosine + 0.025011 Undecaprenyl diphosphate + 0.090832 UTP + 0.35223 L-valine + 0.0030965 Zinc -> 0.025011 Peptidoglycan polymer (n-1 subunits) + 40 ADP + 0.0030965 apoprotein + Produced biomass + 0.0030965 Cobinamide + 0.0030965 5,6-Dimethylbenzimidazole + 40 H+ + 39.9969 phosphate + 0.4846 Diphosphate | cytosol | - | - | -
FLVRx: flavin reductase (NAD) | H+ + NADH + Riboflavin -> NAD+ + Reduced riboflavin | cytosol | 1.5.1.36, 1.5.1.41 | A13I_RS09545 | -
FRDO: frdo | Reduced ferredoxin + NADP+ -> Oxidized ferredoxin + H+ + NADPH | cytosol | 1.18.1.2 | WP_000796345.1 or A13I_RS14975 | -
HYD4: hydrogen:ferredoxin oxidoreductase | Reduced ferredoxin -> Oxidized ferredoxin + Hydrogen | cytosol | 1.12.7.2 | - | -
HYD1pp: hydrogenase (ubiquinone-8: 2 protons), periplasmatic | Hydrogen [cytosol] + 2 H+ [cytosol] + Ubiquinone-8 [cytosol] -> 2 H+ [periplasm] + Ubiquinol-8 [cytosol] | several | - | - | -
HYD2pp: Hydrogenase (menaquinone8: 2 protons), periplasmatic | Hydrogen [cytosol] + 2 H+ [cytosol] + Menaquinone 8 [cytosol] -> 2 H+ [periplasm] + Menaquinol 8 [cytosol] | several | - | - | -
CYOmqpp: Cytochrome oxidase, proton pump (Menaquinol), periplasmatic | 4 H+ [cytosol] + Menaquinol 8 [cytosol] + 0.5 O2 [cytosol] -> H2O [cytosol] + 4 H+ [periplasm] + Menaquinone 8 [cytosol] | several | - | - | -
NADH10: NADH dehydrogenase (menaquinone-8 & 0 protons) | H+ + Menaquinone 8 + NADH -> Menaquinol 8 + NAD+ | cytosol | 1.6.5.3 | A13I_RS06145 or WP_001295966.1 | -
CYTBD2pp: cytochrome oxidase bd (menaquinol-8: 2 protons), periplasmatic | 2 H+ [cytosol] + Menaquinol 8 [cytosol] + 0.5 O2 [cytosol] -> H2O [cytosol] + 2 H+ [periplasm] + Menaquinone 8 [cytosol] | several | - | - | -
DMSOR1: Dimethyl sulfoxide reductase (Menaquinol 8) | Dimethyl sulfoxide + Menaquinol 8 -> Dimethyl sulfide + H2O + Menaquinone 8 | cytosol | 1.8.5.3 | A13I_RS07515 and A13I_RS07505 and (A13I_RS04010 or A13I_RS07510) | -
DMSORmqpp: Dimethyl sulfoxide reductase (Menaquinol), periplasmatic | Dimethyl sulfoxide [periplasm] + Menaquinol 8 [cytosol] -> Dimethyl sulfide [periplasm] + H2O [periplasm] + Menaquinone 8 [cytosol] | several | - | - | -
NO2rPmqpp: Ammonia-forming cytochrome c nitrite reductase, periplasmic (Menaquinol), periplasmatic | 2 H+ [periplasm] + 3 Menaquinol 8 [cytosol] + Nitrite [periplasm] -> 2 H2O [periplasm] + 3 Menaquinone 8 [cytosol] + Ammonium [periplasm] | several | - | - | -
NO3R2pp: Nitrate reductase (Menaquinol-8), periplasmatic | 2 H+ [cytosol] + Menaquinol 8 [cytosol] + Nitrate [cytosol] -> H2O [cytosol] + 2 H+ [periplasm] + Menaquinone 8 [cytosol] + Nitrite [cytosol] | several | - | - | -
NTRIR5: Cytochrome c nitrite reductase | 6 Ferricytochrome c + 2 H2O + Ammonium <-> 6 Ferrocytochrome C + 8 H+ + Nitrite | cytosol | 1.7.2.2 | A13I_RS27935 or A13I_RS14135 | -
NO3rPmqpp: Respiratory nitrate reductase, periplasmic (Menaquinol), periplasmatic | Menaquinol 8 [cytosol] + Nitrate [periplasm] -> H2O [periplasm] + Menaquinone 8 [cytosol] + Nitrite [periplasm] | several | - | - | -
NO2rPuqpp: Ammonia-forming cytochrome c nitrite reductase, periplasmic (Ubiquinol), periplasmatic | 2 H+ [periplasm] + Nitrite [periplasm] + 3 Ubiquinol-8 [cytosol] -> 2 H2O [periplasm] + Ammonium [periplasm] + 3 Ubiquinone-8 [cytosol] | several | - | - | -
TMAOR1: Trimethylamine N-oxide reductase (menaquinol 8) | H+ + Menaquinol 8 + Trimethylamine N-oxide -> H2O + Menaquinone 8 + trimethylamine | cytosol | 1.6.6.9 | A13I_RS07515 and A13I_RS07505 and (A13I_RS07510 or A13I_RS04010) | -
TMAOR1epp: Trimethylamine N-oxide reductase menaquinol 8 (extracellular) irreversible, periplasmatic | H+ [periplasm] + Menaquinol 8 [cytosol] + Trimethylamine N-oxide [periplasm] -> H2O [periplasm] + Menaquinone 8 [cytosol] + trimethylamine [periplasm] | several | - | - | -
TMAOR2epp: Trimethylamine N-oxide reductase demethylmenaquinol 8 (extracellular), periplasmatic | 2-Demethylmenaquinol 8 [cytosol] + H+ [periplasm] + Trimethylamine N-oxide [periplasm] <-> 2-Demethylmenaquinone 8 [cytosol] + H2O [periplasm] + trimethylamine [periplasm] | several | - | - | -
HYD3: Hydrogenase (Demethylmenaquinone-8: 2 protons) | 2-Demethylmenaquinone 8 + Hydrogen -> 2-Demethylmenaquinol 8 | cytosol | 1.12.99.6 | (A13I_RS07165 or A13I_RS19540) and (A13I_RS07170 or A13I_RS19525) | -
DMSOR2: Dimethyl sulfoxide reductase (Demethylmenaquinol 8) | 2-Demethylmenaquinol 8 + Dimethyl sulfoxide -> 2-Demethylmenaquinone 8 + Dimethyl sulfide + H2O | cytosol | 1.8.5.3 | (A13I_RS07510 or A13I_RS04010) and A13I_RS07505 and A13I_RS07515 | -
NADH9: NADH dehydrogenase (demethylmenaquinone-8 & 0 protons) | 2-Demethylmenaquinone 8 + H+ + NADH -> 2-Demethylmenaquinol 8 + NAD+ | cytosol | 1.6.5.3 | A13I_RS06145 or WP_001295966.1 | -
DMSORdmqpp: Dimethyl sulfoxide reductase (2-demethylmenaquinone), periplasmatic | 2-Demethylmenaquinol 8 [cytosol] + Dimethyl sulfoxide [periplasm] -> 2-Demethylmenaquinone 8 [cytosol] + Dimethyl sulfide [periplasm] + H2O [periplasm] | several | - | - | -
TMAOR2: Trimethylamine N-oxide reductase (demethylmenaquinol 8) | 2-Demethylmenaquinol 8 + H+ + Trimethylamine N-oxide -> 2-Demethylmenaquinone 8 + H2O + trimethylamine | cytosol | 1.6.6.9 | (A13I_RS07510 or A13I_RS04010) and A13I_RS07505 and A13I_RS07515 | -
NADH5: NADH dehydrogenase (ubiquinone-8 ) | H+ + NADH + Ubiquinone-8 -> NAD+ + Ubiquinol-8 | cytosol | 1.6.5.3 | A13I_RS06145 or WP_001295966.1 | -
NADH6pp: NADH dehydrogenase (ubiquinone-8 & 3.5 protons), periplasmatic | 4.5 H+ [cytosol] + NADH [cytosol] + Ubiquinone-8 [cytosol] -> 3.5 H+ [periplasm] + NAD+ [cytosol] + Ubiquinol-8 [cytosol] | several | - | - | -
NO3R1pp: Nitrate reductase (Ubiquinol-8), periplasmatic | 2 H+ [cytosol] + Nitrate [cytosol] + Ubiquinol-8 [cytosol] -> H2O [cytosol] + 2 H+ [periplasm] + Nitrite [cytosol] + Ubiquinone-8 [cytosol] | several | - | - | -
NO3rPuqpp: Respiratory nitrate reductase, periplasmic (Ubiquinol), periplasmatic | Nitrate [periplasm] + Ubiquinol-8 [cytosol] -> H2O [periplasm] + Nitrite [periplasm] + Ubiquinone-8 [cytosol] | several | - | - | -
SNG3PQOR: sn-glycerol 3-phosphate:quinone oxidoreductase | Glycerol 3-phosphate + Chinone <-> Dihydroxyacetone phosphate + Hydroquinone | cytosol | - | WP_000448171.1 | -